A KEGG organism pathway
Organism: Bacillus sp. PVC-6B
Projected from a reference pathway through KEGG orthologs, so not all of it need apply to this organism.
Only part of this genome's gene assignments is listed here.

Reactions
- L-Glutamyl-tRNA(Glu) => (S)-4-Amino-5-oxopentanoate. L-Glutamyl-tRNA(Glu) + NADPH + H+ <=> (S)-4-Amino-5-oxopentanoate + tRNA(Glu) + NADP+ (R04109, EC 1.2.1.70). Catalysed by glutamyl-tRNA reductase: hemA (ACLOAS_12550).

This pathway is Porphyrin metabolism - Bacillus sp. PVC-6B.
KEGG pathway bapv00860
Class: Metabolism > Metabolism of cofactors and vitamins

Porphyrins are a group of chemical compounds with the backbone ring structure consisting of four linked pyrrole units. Metal complexes of porphyrins, as well as those of corrinoids with the one-carbon shorter ring structure, play important biological roles. They include iron-containing heme, magnesium-containing chlorophyll, nickel-containing coenzyme F430 and cobalt-containing cobamide (such as vitamin B12 coenzyme) as shown in this map.
